A KEGG organism pathway
Organism: Mycoplasma capricolum subsp. capripneumoniae ILRI181 (Prokaryotes > Bacteria > Mycoplasmatota > Mycoplasma)
Genes are placed on KEGG's reference pathway by orthology. The organism may not use every step.

Reaction sequence 1 (genes listed for only part of it)
(1) beta-D-Glucose 6-phosphate => D-Glucono-1,5-lactone 6-phosphate. Reaction R02736 or R10907. No gene is listed for this step.
(2) D-Glucono-1,5-lactone 6-phosphate => 6-Phospho-D-gluconate. Reaction R02035. No gene is listed for this step.
(3) 6-Phospho-D-gluconate => D-Ribulose 5-phosphate. 6-Phospho-D-gluconate + NADP+ <=> D-Ribulose 5-phosphate + CO2 + NADPH + H+ (R01528, EC 1.1.1.44). Catalysed by 6-phosphogluconate dehydrogenase: gndA (MCCPILRI181_00549). Alternatively: 6-Phospho-D-gluconate + NAD+ <=> D-Ribulose 5-phosphate + CO2 + NADH + H+ (R10221, EC 1.1.1.343). Catalysed by 6-phosphogluconate dehydrogenase: gndA.
(4) D-Ribulose 5-phosphate <=> D-Xylulose 5-phosphate (R01529, EC 5.1.3.1). Catalysed by ribulose-phosphate 3-epimerase: rpe_2 (MCCPILRI181_00674), rpe_1 (MCCPILRI181_00322).
(5) From the product of step 3: D-Ribulose 5-phosphate <=> D-Ribose 5-phosphate. D-Ribose 5-phosphate <=> D-Ribulose 5-phosphate (R01056, EC 5.3.1.6). Catalysed by ribose 5-phosphate isomerase B: rpiB (MCCPILRI181_00091).
(6) D-Ribose 5-phosphate + D-Xylulose 5-phosphate <=> Sedoheptulose 7-phosphate + D-Glyceraldehyde 3-phosphate. Sedoheptulose 7-phosphate + D-Glyceraldehyde 3-phosphate <=> D-Ribose 5-phosphate + D-Xylulose 5-phosphate (R01641, EC 2.2.1.1). Catalysed by transketolase: tkt (MCCPILRI181_00698).
(7) Sedoheptulose 7-phosphate + D-Glyceraldehyde 3-phosphate <=> D-Erythrose 4-phosphate + D-Fructose 6-phosphate. Reaction R08575. No gene is listed for this step.
(8) D-Erythrose 4-phosphate + D-Xylulose 5-phosphate <=> D-Fructose 6-phosphate + D-Glyceraldehyde 3-phosphate. D-Fructose 6-phosphate + D-Glyceraldehyde 3-phosphate <=> D-Erythrose 4-phosphate + D-Xylulose 5-phosphate (R01067, EC 2.2.1.1). Catalysed by transketolase: tkt.
(9) D-Fructose 6-phosphate <=> alpha-D-Glucose 6-phosphate. alpha-D-Glucose 6-phosphate <=> D-Fructose 6-phosphate (R13199, EC 5.3.1.9). Catalysed by glucose-6-phosphate isomerase: pgi (MCCPILRI181_00554).
(10) alpha-D-Glucose 6-phosphate <=> beta-D-Glucose 6-phosphate (R02739, EC 5.3.1.9). Catalysed by glucose-6-phosphate isomerase: pgi.

Reaction sequence 2 (genes listed for only part of it)
(1) D-Ribulose 5-phosphate + Formaldehyde <=> D-arabino-Hex-3-ulose 6-phosphate. Reaction R05338. No gene is listed for this step.
(2) D-arabino-Hex-3-ulose 6-phosphate <=> D-Fructose 6-phosphate. Reaction R05339. No gene is listed for this step.
(3) D-Fructose 6-phosphate => D-Fructose 1,6-bisphosphate. ATP + D-Fructose 6-phosphate <=> ADP + D-Fructose 1,6-bisphosphate (R00756, EC 2.7.1.11). Catalysed by 6-phosphofructokinase 1: pfkA (MCCPILRI181_00273).
(4) D-Fructose 1,6-bisphosphate <=> D-Glyceraldehyde 3-phosphate. D-Fructose 1,6-bisphosphate <=> Glycerone phosphate + D-Glyceraldehyde 3-phosphate (R01068, EC 4.1.2.13). Catalysed by fructose-bisphosphate aldolase, class II: fba (MCCPILRI181_00158).

Further reactions
  D-Ribose 5-phosphate <=> 5-Phospho-alpha-D-ribose 1-diphosphate. ATP + D-Ribose 5-phosphate <=> AMP + 5-Phospho-alpha-D-ribose 1-diphosphate (R01049, EC 2.7.6.1). Catalysed by ribose-phosphate pyrophosphokinase: prs (MCCPILRI181_00122).
  D-Glyceraldehyde 3-phosphate => 3-Phospho-D-glycerate. D-Glyceraldehyde 3-phosphate + NADP+ + H2O <=> 3-Phospho-D-glycerate + NADPH + H+ (R01058, EC 1.2.1.9). Catalysed by glyceraldehyde-3-phosphate dehydrogenase (NADP+): gapN (MCCPILRI181_00550).
  alpha-D-Glucose 6-phosphate <=> beta-D-Fructose 6-phosphate (R02740, EC 5.3.1.9). Catalysed by glucose-6-phosphate isomerase: pgi.
  alpha-D-Ribose 1-phosphate <=> D-Ribose 5-phosphate (R01057, EC 5.4.2.2). Catalysed by phosphoglucomutase: pgcA (MCCPILRI181_00885).
  2-Deoxy-D-ribose 5-phosphate <=> D-Glyceraldehyde 3-phosphate. 2-Deoxy-D-ribose 5-phosphate <=> D-Glyceraldehyde 3-phosphate + Acetaldehyde (R01066, EC 4.1.2.4). Catalysed by deoxyribose-phosphate aldolase: deoC1 (MCCPILRI181_00884).

This pathway is Pentose phosphate pathway - Mycoplasma capricolum subsp. capripneumoniae ILRI181.
KEGG pathway mcar00030
Class: Metabolism > Carbohydrate metabolism

Modules complete in this genome
  PRPP biosynthesis, ribose-5P => PRPP (M00005)
